Propanoate metabolism - Mycoplasmoides pneumoniae M129
KEGG pathway mpn00640
Organism: Mycoplasmoides pneumoniae M129 (Prokaryotes > Bacteria > Mycoplasmatota > Mycoplasmoides)
The steps and any description are KEGG's general ones. This genome's genes are matched to them by orthology.
Class: Metabolism > Carbohydrate metabolism

Reactions:
- Propanoyl phosphate <=> Propanoyl-CoA. Propanoyl-CoA + Orthophosphate <=> Propanoyl phosphate + CoA (R00921, EC 2.3.1.8). Catalysed by phosphate acetyltransferase: pta (MPN_428).
- Enzyme N6-(dihydrolipoyl)lysine => Enzyme N6-(lipoyl)lysine. Enzyme N6-(dihydrolipoyl)lysine + NAD+ <=> Enzyme N6-(lipoyl)lysine + NADH + H+ (R07618, EC 1.8.1.4). Catalysed by dihydrolipoyl dehydrogenase: pdhD (MPN_390).
- Propanoate <=> Propanoyl phosphate. ATP + Propanoate <=> ADP + Propanoyl phosphate (R01353, EC 2.7.2.1). Catalysed by acetate kinase: ackA (MPN_533).
- 2-Hydroxybutanoic acid <=> 2-Oxobutanoate. 2-Hydroxybutanoic acid + NAD+ <=> 2-Oxobutanoate + NADH + H+ (R01000, EC 1.1.1.27). Catalysed by L-lactate dehydrogenase: ldh (MPN_674).
